One subsystem of alpha_day_RS_DM (Subasree514/Flux_Simulations), a genome-scale metabolic model of an organism or community that the file does not name: 5 reactions.

1. RXN1F-66:NIL, EC 2.5.1.62
   CHLOROPHYLLIDE-A + PHYTYL-PYROPHOSPHATE + H+ <-> CHLOROPHYLL-A + PPi  (plastid)

2. RXN-7676:Chlorophyllide-a oxygenase, EC 1.13.12.14
   CHLOROPHYLLIDE-A + NADPH + OXYGEN-MOLECULE + H+ -> 7-hydroxychlorophyllide a + NADP + H2O  (plastid)

3. RXN-7677:Chlorophyllide-a oxygenase, EC 1.13.12.14
   7-hydroxychlorophyllide a + NADPH + OXYGEN-MOLECULE + H+ -> chlorophyllide b + NADP + 2 H2O  (plastid)

4. RXN-7674:NIL, EC 2.5.1.-
   chlorophyllide b + PHYTYL-PYROPHOSPHATE + 2 H+ -> CHLOROPHYLL-B + PPi  (plastid)

5. RXN-7679:NIL, EC 1.17.7.-
   7-hydroxychlorophyll a + 2 H+ + 2 Reduced_ferredoxins -> CHLOROPHYLL-A + 2 Oxidized_ferredoxins + H2O  (plastid)

Subsystem: chlorophyll cycle